One subsystem of Mergem of draft translated to metanetx (mergem v1.1.0) (natJimenez/eukaryo_methods), a genome-scale metabolic model of an organism or community that the file does not name: 4 reactions and 4 genes.
The model file names no subsystems; reactions are grouped by the subsystem or pathway that their identifiers have in BiGG, VMH, KEGG or MetaCyc, so a group may be only a fragment of its pathway.

1. lysine-ketoglutarate reductase
   L-lysine + 2-oxoglutarate + NADPH + H+ -> L-saccharopine + H2O + NADP+  (cytosol)
   Genes: gp_EGW__ZERO____SIX____FIVE____THREE____FIVE______FOUR____SIX______ONE__

2. saccharopine dehydrogenase
   H2O + NAD+ + L-saccharopine -> L-glutamate + (S)-2-amino-6-oxohexanoate + NADH + H+  (cytosol)
   Genes: gp_EGW__ZERO____SIX____FIVE____THREE____FIVE______FOUR____SIX______ONE__

3. α-aminoadipic semialdehyde dehydrogenase
   (S)-2-amino-6-oxohexanoate + NAD(P)+ + H2O -> L-2-aminoadipate + NAD(P)H + 2 H+  (cytosol)
   Genes: gp_EGV__NINE____TWO____NINE____ONE____ONE______FOUR____SIX______ONE__ or gp_EGW__ONE____FOUR____TWO____EIGHT____TWO______FOUR____SIX______ONE__

4. oxoglutarate dehydrogenase (NAD+)
   2-oxoadipate + NAD+ + CoA -> CO2 + NADH + glutaryl-CoA  (cytosol)
   Genes: gp_EGW__ZERO____EIGHT____SIX____THREE____FOUR______FOUR____SIX______ONE__

Subsystem: L-lysine degradation XI (mammalian)